Degradation of aromatic compounds - Xanthomonas campestris pv. campestris 8004
KEGG pathway xcb01220
Organism: Xanthomonas campestris pv. campestris 8004 (Prokaryotes > Bacteria > other Gammaproteobacteria > Xanthomonas)
The steps and any description are KEGG's general ones. This genome's genes are matched to them by orthology.
Class: Pathway map

Microorganisms are known to be capable of degrading diverse chemical substances including man-made chemicals in the environment that are mostly aromatic compounds. This diagram illustrates combination patterns of reaction modules for biodegradation of aromatic compounds, consisting of three main types of ring dihydroxylation modules, followed by meta- or ortho-cleavage modules, together with an optional preprocessing module for converting methyl group to carboxyl group on the aromatic ring.

Reactions:
- 2-Hydroxy-2,4-pentadienoate => 4-Hydroxy-2-oxopentanoate. 2-Hydroxy-2,4-pentadienoate + H2O <=> 4-Hydroxy-2-oxopentanoate (R02601, EC 4.2.1.80). Catalysed by 2-keto-4-pentenoate hydratase: XC_0154.
- trans-Cinnamate => cis-3-(3-Carboxyethenyl)-3,5-cyclohexadiene-1,2-diol. trans-Cinnamate + Oxygen + NADH + H+ <=> cis-3-(3-Carboxyethenyl)-3,5-cyclohexadiene-1,2-diol + NAD+ (R06783, EC 1.14.12.19). Catalysed by 3-phenylpropionate/trans-cinnamate dioxygenase ferredoxin component: XC_1342.
- p-Tolualdehyde => Toluate. p-Tolualdehyde + NADP+ + H2O <=> Toluate + NADPH + H+ (R05289, EC 1.2.1.28). Catalysed by benzaldehyde dehydrogenase (NAD): XC_0366.
- 2-Methylbenzaldehyde => o-Toluate. 2-Methylbenzaldehyde + NADP+ + H2O <=> o-Toluate + NADPH + H+ (R05663, EC 1.2.1.28). Catalysed by benzaldehyde dehydrogenase (NAD): XC_0366.
- 3-Methylbenzaldehyde => m-Methylbenzoate. 3-Methylbenzaldehyde + NADP+ + H2O <=> m-Methylbenzoate + NADPH + H+ (R05664, EC 1.2.1.28). Catalysed by benzaldehyde dehydrogenase (NAD): XC_0366.
- 2-Oxo-2,3-dihydrofuran-5-acetate => 3-Oxoadipate. 2-Oxo-2,3-dihydrofuran-5-acetate + H2O <=> 3-Oxoadipate (R02991, EC 3.1.1.24). Catalysed by 3-oxoadipate enol-lactonase: XC_0382.
- Benzaldehyde => Benzoate. Benzaldehyde + NAD+ + H2O <=> Benzoate + NADH + H+ (R01419, EC 1.2.1.28). Catalysed by benzaldehyde dehydrogenase (NAD): XC_0366.
- 3,4-Dihydroxybenzoate => 3-Carboxy-cis,cis-muconate. 3,4-Dihydroxybenzoate + Oxygen <=> 3-Carboxy-cis,cis-muconate (R01631, EC 1.13.11.3). Catalysed by protocatechuate 3,4-dioxygenase, alpha subunit: XC_0380; protocatechuate 3,4-dioxygenase, beta subunit: XC_0379.
- 3-Carboxy-cis,cis-muconate => 2-Carboxy-2,5-dihydro-5-oxofuran-2-acetate. 2-Carboxy-2,5-dihydro-5-oxofuran-2-acetate <=> 3-Carboxy-cis,cis-muconate (R03307, EC 5.5.1.2). Catalysed by 3-carboxy-cis,cis-muconate cycloisomerase: XC_0381.
- 2-Carboxy-2,5-dihydro-5-oxofuran-2-acetate => 2-Oxo-2,3-dihydrofuran-5-acetate. 2-Carboxy-2,5-dihydro-5-oxofuran-2-acetate <=> 2-Oxo-2,3-dihydrofuran-5-acetate + CO2 (R03470, EC 4.1.1.44). Catalysed by 4-carboxymuconolactone decarboxylase: XC_0383.
- 4-Hydroxybenzoate => 3,4-Dihydroxybenzoate. 4-Hydroxybenzoate + Oxygen + NADPH + H+ <=> 3,4-Dihydroxybenzoate + NADP+ + H2O (R01298, EC 1.14.13.2). Catalysed by p-hydroxybenzoate 3-monooxygenase: XC_0368.
- 3-Hydroxybenzaldehyde => 3-Hydroxybenzoate. 3-Hydroxybenzaldehyde + NAD+ + H2O <=> 3-Hydroxybenzoate + NADH + H+ (R07667, EC 1.2.1.28). Catalysed by benzaldehyde dehydrogenase (NAD): XC_0366.
- epsilon-Caprolactone => 6-Hydroxyhexanoic acid. epsilon-Caprolactone + H2O <=> 6-Hydroxyhexanoic acid (R03751, EC 3.1.1.17). Catalysed by gluconolactonase: XC_0553, XC_4205.
- Phenylpropanoate => cis-3-(Carboxy-ethyl)-3,5-cyclo-hexadiene-1,2-diol. Phenylpropanoate + Oxygen + NADH + H+ <=> cis-3-(Carboxy-ethyl)-3,5-cyclo-hexadiene-1,2-diol + NAD+ (R06782, EC 1.14.12.19). Catalysed by 3-phenylpropionate/trans-cinnamate dioxygenase ferredoxin component: XC_1342.
- 1-Hydroxymethylnaphthalene => 1-Naphthaldehyde. 1-Hydroxymethylnaphthalene + NAD+ <=> 1-Naphthaldehyde + NADH + H+ (R06917, EC 1.1.1.1). Catalysed by S-(hydroxymethyl)glutathione dehydrogenase / alcohol dehydrogenase: XC_0686, XC_0775.
- (2-Naphthyl)methanol => 2-Naphthaldehyde. (2-Naphthyl)methanol + NAD+ <=> 2-Naphthaldehyde + NADH + H+ (R06927, EC 1.1.1.1). Catalysed by S-(hydroxymethyl)glutathione dehydrogenase / alcohol dehydrogenase: XC_0686, XC_0775.
